Folate metabolism in Escherichia coli 95 0943
Subsystem of AGORA2 Escherichia coli 95 0943, a genome-scale metabolic model of Escherichia coli 95 0943, version 2.01. It holds 29 reactions and 32 genes.

1. 4-amino-4-deoxychorismate synthase (ADCS), EC 2.6.1.85
   chorismate + L-glutamine => 4-amino-4-deoxychorismate + L-glutamate  (cytosol)
   Genes: 1005408.3.2527_22.peg or 1005408.3.4282_21.peg

2. 4-aminobenzoate synthase (ADCL), EC 4.1.3.38
   4-amino-4-deoxychorismate => 4-Aminobenzoate + proton + Pyruvate  (cytosol)
   Genes: 1005408.3.1601.peg

3. dihydropteroate synthase (DHPS), EC 2.5.1.15
   2-Amino-4-hydroxy-6-hydroxymethyl-7,8-dihydropteridine + 4-Aminobenzoate => Dihydropteroate + Water  (cytosol)
   Genes: (EC950943_RS05720 or WP_000764731.1) or WP_000445231.1

4. dihydrofolate synthase (DHFS), EC 6.3.2.12
   ATP + Dihydropteroate + L-glutamate => ADP + 7,8-Dihydrofolate + proton + hydrogenphosphate  (cytosol)
   Genes: 1005408.3.3173_11_19.peg

5. dihydrofolate reductase (DHFOR2), EC 1.5.1.3
   7,8-Dihydrofolate + Nicotinamide adenine dinucleotide phosphate <=> Folate + Nicotinamide adenine dinucleotide phosphate - reduced  (cytosol)
   Genes: EC950943_RS14005 or (WP_000624372.1 or EC950943_RS23940)

6. Dihydrofolate Reductase (DHFR), EC 1.5.1.3
   7,8-Dihydrofolate + proton + Nicotinamide adenine dinucleotide phosphate - reduced <=> Nicotinamide adenine dinucleotide phosphate + 5,6,7,8-Tetrahydrofolate  (cytosol)
   Genes: 1005408.3.177_12.peg

7. 5-Formyltetrahydrofolate:L-glutamate N-formiminotransferase (5MTHFGLUNFT)
   5-formyltetrahydrofolate(2-) + L-glutamate <=> proton + N-Formyl-L-glutamate + 5,6,7,8-Tetrahydrofolate  (cytosol)
   Genes: WP_000004459.1 or EC950943_RS05260

8. TetrahydrofolateL-glutamate gamma-ligase (ADP-forming) (FPGS_tm), EC 6.3.2.17
   ATP + L-glutamate + 5,6,7,8-Tetrahydrofolate => ADP + proton + hydrogenphosphate + Tetrahydrofolyl-[Glu](2)  (cytosol)
   Genes: 1005408.3.3173_11_19.peg

9. Glutamate formiminotransferase (EC 2.1.2.5) @ Glutamate formyltransferase (GLUFORT)
   5-Formiminotetrahydrofolate + L-glutamate <=> N-Formimidoyl-L-glutamate + proton + 5,6,7,8-Tetrahydrofolate  (cytosol)
   Genes: EC950943_RS05260 or WP_000004459.1

10. Glycine Cleavage System (GLYCL), EC 2.1.2.10
   Glycine + Nicotinamide adenine dinucleotide + 5,6,7,8-Tetrahydrofolate => Carbon dioxide + 5,10-Methylenetetrahydrofolate + Nicotinamide adenine dinucleotide - reduced + Ammonium  (cytosol)
   Genes: WP_001028610.1 or EC950943_RS09040

11. methylenetetrahydrofolate reductase NADPH2 (METFR), EC 1.5.1.20
   5-Methyltetrahydrofolate + Nicotinamide adenine dinucleotide phosphate <=> 2 proton + 5,10-Methylenetetrahydrofolate + Nicotinamide adenine dinucleotide phosphate - reduced  (cytosol)
   Genes: WP_001008791.1 or EC950943_RS01795

12. Methylenetetrahydrofolate Dehydrogenase (NADP) (MTHFD), EC 1.5.1.5
   5,10-Methylenetetrahydrofolate + Nicotinamide adenine dinucleotide phosphate <=> 5,10-Methenyltetrahydrofolate + Nicotinamide adenine dinucleotide phosphate - reduced  (cytosol)
   Genes: EC950943_RS21365 and EC950943_RS21365

13. aminomethyltransferase (FOMETR)
   5-formyltetrahydrofolate(2-) + proton <=> Water + 5,10-Methenyltetrahydrofolate  (cytosol)
   Genes: WP_001028610.1 or EC950943_RS09040

14. Methenyltetrahydrofolate Cyclohydrolase (MTHFC), EC 3.5.4.9
   Water + 5,10-Methenyltetrahydrofolate <=> 10-Formyltetrahydrofolate + proton  (cytosol)
   Genes: EC950943_RS21365 and EC950943_RS21365

15. Folylpolyglutamate Synthetase (10Fthf) (FPGS7), EC 6.3.2.17
   10-Formyltetrahydrofolate + ATP + 4 L-glutamate => 10-formyltetrahydrofolate-[Glu](5) + ADP + 3 Water + proton + hydrogenphosphate  (cytosol)
   Genes: EC950943_RS10040 and EC950943_RS10040

16. formyltetrahydrofolate deformylase (FTHFD), EC 3.5.1.10
   10-Formyltetrahydrofolate + Water => Formate + proton + 5,6,7,8-Tetrahydrofolate  (cytosol)
   Genes: WP_000555853.1 or EC950943_RS16385

17. rxn03005 (THFHL)
   N2-Formyl-N1-(5-phospho-D-ribosyl)glycinamide + 2 proton + 5,6,7,8-Tetrahydrofolate <=> N1-(5-Phospho-D-ribosyl)glycinamide + Water + 5,10-Methenyltetrahydrofolate  (cytosol)
   Genes: WP_001028610.1 or EC950943_RS09040

18. dihydropteroate synthase (FOLD3), EC 2.5.1.15
   2-Amino-4-hydroxy-6-hydroxymethyl-7,8-dihydropteridine diphosphate + 4-Aminobenzoate => Dihydropteroate + Diphosphate  (cytosol)
   Genes: 1005408.3.4125.peg

19. alkaline phosphatase (Dihydroneopterin) (AKP1), EC 3.1.3.1
   7,8-dihydroneopterin 3-triphosphate(4-) + 3 Water => Dihydroneopterin + 2 proton + 3 hydrogenphosphate  (cytosol)
   Genes: EC950943_RS22135 or WP_001301493.1

20. dihydroneopterin aldolase (DHNPA), EC 4.1.2.25
   Dihydroneopterin => 2-Amino-4-hydroxy-6-hydroxymethyl-7,8-dihydropteridine + glycolaldehyde  (cytosol)
   Genes: 1005408.3.4002_7.peg

21. 2-amino-4-hydroxy-6-hydroxymethyldihydropteridine diphosphokinase (HPPK), EC 2.7.6.3
   2-Amino-4-hydroxy-6-hydroxymethyl-7,8-dihydropteridine + ATP => 2-Amino-4-hydroxy-6-hydroxymethyl-7,8-dihydropteridine diphosphate + AMP + proton  (cytosol)
   Genes: 1005408.3.274.peg

22. Meso-diaminopimelate D-dehydrogenase (DAPMDH), EC 1.4.1.16
   meso-2,6-Diaminoheptanedioate + Water + Nicotinamide adenine dinucleotide phosphate <=> proton + L-2-Amino-6-oxopimelate + Nicotinamide adenine dinucleotide phosphate - reduced + Ammonium  (cytosol)
   Genes: 1005408.3.3753.peg

23. Dihydroneopterin triphosphate pyrophosphatase (DNTPPA), EC 3.6.1.-
   7,8-dihydroneopterin 3-triphosphate(4-) + Water => Dihydroneopterin monophosphate + proton + Diphosphate  (cytosol)

24. Dihydroneopterin monophosphate dephosphorylase (DNMPPA), EC 3.6.1.-
   Dihydroneopterin monophosphate + Water => Dihydroneopterin + hydrogenphosphate  (cytosol)

25. 5-Formethyltetrahydrofolate Cyclo-Ligase (FTHFCL), EC 6.3.3.2
   5-formyltetrahydrofolate(2-) + ATP => ADP + 5,10-Methenyltetrahydrofolate + hydrogenphosphate  (cytosol)
   Genes: WP_000192748.1 or EC950943_RS07000

26. GTP 7, 8-8, 9-Dihydrolase (r0120), EC 3.5.4.16
   GTP + Water => Formamidopyrimidine nucleoside triphosphate  (cytosol)
   Genes: EC950943_RS11020 or (WP_001065705.1 or EC950943_RS03135)

27. Formamidopyrimidine Nucleoside Triphosphate 7, 8-8, 9-Dihydrolase (r0775), EC 3.5.4.16
   Formamidopyrimidine nucleoside triphosphate + Water => 2,5-Diaminopyrimidine nucleoside triphosphate + Formate + proton  (cytosol)
   Genes: EC950943_RS11020 or (WP_001065705.1 or EC950943_RS03135)

28. GTP 7, 8-8, 9-Dihydrolase (r0777), EC 3.5.4.16
   2,5-Diaminopyrimidine nucleoside triphosphate => 2,5-Diamino-6-(5-triphosphoryl-3,4-trihydroxy-2-oxopentyl)- amino-4-oxopyrimidine  (cytosol)
   Genes: EC950943_RS11020 or (WP_001065705.1 or EC950943_RS03135)

29. 2-Amino-4-Hydroxy-6- (Erythro-1, 2, 3-Trihydroxypropyl) Dihydropteridine Triphosphate 7, 8-8, 9-Dihydrolase (r0708), EC 3.5.4.16
   7,8-dihydroneopterin 3-triphosphate(4-) + Water => 2,5-Diamino-6-(5-triphosphoryl-3,4-trihydroxy-2-oxopentyl)- amino-4-oxopyrimidine  (cytosol)
   Genes: EC950943_RS11020 or (WP_001065705.1 or EC950943_RS03135)